Methionine Metabolism in Geobacter sulfurreducens KN400
Subsystem of Geobacter sulfurreducens KN400 (jmcamza/biotech-strains-gems), a genome-scale metabolic model of Geobacter sulfurreducens KN400. It holds 12 reactions and 15 genes.
The model file names no subsystems; reactions are grouped by the subsystem or pathway that their identifiers have in BiGG, VMH, KEGG or MetaCyc, so a group may be only a fragment of its pathway.

reaction | equation | compartment | EC | gene rule | PMID
CYSTL: Cystathionine b-lyase | L-Cystathionine + H2O -> L-Homocysteine + Ammonium + Pyruvate | cytosol | 4.4.1.8 | WP_010941612.1 or WP_010941613.1 | -
AHCi: Adenosylhomocysteinase | S-Adenosyl-L-homocysteine + H2O <-> Adenosine + L-Homocysteine | cytosol | 3.3.1.1 | WP_010942520.1 | -
HCYSMT: Homocysteine S-methyltransferase | S-Adenosyl-L-methionine + L-Homocysteine -> S-Adenosyl-L-homocysteine + H+ + L-Methionine | cytosol | 2.1.1.10 | WP_010941981.1 | -
CYTOM: Cytosine 5 methyltransferase | S-Adenosyl-L-methionine + Cytosine <-> S-Adenosyl-L-homocysteine + H+ + 5-Methylcytosine | cytosol | 2.1.1.37 | - | -
METAT: Methionine adenosyltransferase | ATP + H2O + L-Methionine -> S-Adenosyl-L-methionine + Phosphate + Diphosphate | cytosol | 2.5.1.6 | WP_010941586.1 or WP_010942525.1 | -
METOX1s: Methionine oxidation (spontaneous) | Hydrogen peroxide + L-Methionine -> H2O + L-Methionine Sulfoxide | cytosol | - | none (spontaneous) | -
METSOXR1: L-methionine-S-oxide reductase | L-Methionine Sulfoxide + Reduced thioredoxin -> H2O + L-Methionine + Oxidized thioredoxin | cytosol | 1.8.4.14 | WP_010943782.1 or WP_014551827.1 | -
METOX2s: Methionine oxidation 2 (spontaneous) | Hydrogen peroxide + L-Methionine -> H2O + L-methionine-R-sulfoxide | cytosol | - | none (spontaneous) | -
METSOXR2: L-methionine-R-sulfoxide reductase | L-methionine-R-sulfoxide + Reduced thioredoxin -> H2O + L-Methionine + Oxidized thioredoxin | cytosol | 1.8.4.14 | WP_014551827.1 or (WP_010943892.1 and WP_014551827.1) or (WP_010944056.1 and WP_014551827.1) | -
METS: Methionine synthase | 5-Methyltetrahydrofolate + L-Homocysteine -> H+ + L-Methionine + 5,6,7,8-Tetrahydrofolate | cytosol | 2.1.1.13 | WP_010943023.1 or WP_014552028.1 | -
HSERTA: Homoserine O trans acetylase | Acetyl-CoA + L-Homoserine <-> CoA + O Acetyl L homoserine | cytosol | 2.3.1.31 | WP_014551834.1 | -
AHSERL2: O acetylhomoserine  thiol  lyase | Hydrogen sulfide + O Acetyl L homoserine -> Acetate + H+ + L-Homocysteine | cytosol | 2.5.1.49 | WP_010941843.1 or WP_010943062.1 | -

Genes: WP_010942520.1, WP_010941843.1, WP_010943062.1, WP_010941612.1, WP_010941613.1, WP_010941981.1, WP_014551834.1, WP_010941586.1, WP_010942525.1, WP_010943023.1, WP_014552028.1, WP_010943782.1, WP_014551827.1, WP_010943892.1, WP_010944056.1